Cardiolipin Biosynthesis CL(14:1(11Z)/15:1(11Z)/20:1(11Z)/23:1(11Z)) (SMP0009018, PW009876)

Organism: Saccharomyces cerevisiae
Category: Metabolite Pathway / Metabolic

Reactions:
1. Hydrogen Ion + Glycerone phosphate + NADPH => NADP + Glycerol 3-phosphate
2. (2E)-Hexadecenoyl-CoA + Glycerol 3-phosphate => Coenzyme A + 1-palmitoylglycerol 3-phosphate; catalyst: Glycerol-3-phosphate O-acyltransferase (GPT2, SCT1)
3. Palmityl-CoA + 1-palmitoylglycerol 3-phosphate => Coenzyme A + PA(14:1(11Z)/15:1(11Z)); catalyst: oleoyl-CoA: lysophosphatidate acyltransferase (LOA1, ALE1, TGL4, SLC1, TGL5)
4. Transport: PA(14:1(11Z)/15:1(11Z)) [Mitochondrial Outer Membrane] => PA(14:1(11Z)/15:1(11Z)) [Inner Membrane]; transporter: Ups1/Mdm35p heterodimer (UPS1, MDM35)
5. Transport: PA(14:1(11Z)/15:1(11Z)) [Endoplasmic Reticulum] => PA(14:1(11Z)/15:1(11Z)) [Mitochondrial Outer Membrane]; transporter: ERMES COMPLEX (MMM1, MDM12, MDM10, MDM34)
6. PA(14:1(11Z)/15:1(11Z)) + Cytidine triphosphate + Hydrogen Ion => CDP-DG(14:1(11Z)/15:1(11Z)) + Pyrophosphate; catalyst: Phosphatidate cytidylyltransferase (CDS1, TAM41); EC 2.7.7.41
7. CDP-DG(14:1(11Z)/15:1(11Z)) + Glycerol 3-phosphate => Cytidine monophosphate + PGP(16:0/16:0) + Hydrogen Ion; catalyst: CDP-diacylglycerol--glycerol-3-phosphate 3-phosphatidyltransferase (PGS1); EC 2.7.8.5
8. Water + PGP(16:0/16:0) => PG(16:0/16:0) + Phosphate; catalyst: Phosphatidylglycerophosphatase GEP4, mitochondrial (GEP4); EC 3.1.3.27
9. PG(16:0/16:0) + CDP-DG(20:1(11Z)/23:1(11Z)) => Cytidine monophosphate + Hydrogen Ion + CL(14:1(11Z)/15:1(11Z)/20:1(11Z)/23:1(11Z)); catalyst: Cardiolipin synthase (CMP-forming) (CRD1); EC 2.7.8.41
10. CL(14:1(11Z)/15:1(11Z)/20:1(11Z)/23:1(11Z)) => CL(14:1(11Z)/15:1(11Z)/20:1(11Z)/23:1(11Z)) (the change is not specified)
11. CL(14:1(11Z)/15:1(11Z)/20:1(11Z)/23:1(11Z)) => 1-MLCL(0:0/16:0/16:0/16:0); catalyst: lipase Cldp1 (CENPK1137D_3078)
12. 1-MLCL(0:0/16:0/16:0/16:0) => 2-MLCL(16:0/16:0/16:0/0:0)
13. 2-MLCL(16:0/16:0/16:0/0:0) => 2-MLCL(16:0/16:0/16:0/0:0) (the change is not specified)
14. 2-MLCL(16:0/16:0/16:0/0:0) => CL(14:1(11Z)/15:1(11Z)/20:1(11Z)/23:1(11Z)); catalyst: transacylase Taz1p (CENPK1137D_1833)

Proteins:
Glycerol-3-phosphate O-acyltransferase 2 (GPT2, P36148); Glycerol-3-phosphate O-acyltransferase 1 (SCT1, P32784); acyl-CoA:lyso-phospholipid acyltransferase (ALE1, Q08548); Probable 1-acyl-sn-glycerol-3-phosphate acyltransferase (SLC1, P33333); Lipase 4 (TGL4, P36165); Lysophosphatidic acid:oleoyl-CoA acyltransferase 1 (LOA1, Q06508); Lipase 5 (TGL5, Q12043); CDP-diacylglycerol--glycerol-3-phosphate 3-phosphatidyltransferase (PGS1, P25578); Phosphatidate cytidylyltransferase, mitochondrial (TAM41, P53230); Phosphatidylglycerophosphatase GEP4, mitochondrial (GEP4, P38812); Protein UPS1, mitochondrial (UPS1, Q05776); Mitochondrial distribution and morphology protein 34 (MDM34, P53083); Phosphatidate cytidylyltransferase (CDS1, P38221); Mitochondrial distribution and morphology protein 35 (MDM35, O60200); Maintenance of mitochondrial morphology protein 1 (MMM1, P41800); Mitochondrial distribution and morphology protein 10 (MDM10, P18409); Mitochondrial distribution and morphology protein 12 (MDM12, Q92328); Cardiolipin synthase (CMP-forming) (CRD1, Q07560); lipase Cldp1 (CENPK1137D_3078, N1P9W4); transacylase Taz1p (CENPK1137D_1833, N1NWI7)

Metabolites:
(2E)-Hexadecenoyl-CoA; 1-MLCL(0:0/16:0/16:0/16:0); 1-palmitoylglycerol 3-phosphate; 2-MLCL(16:0/16:0/16:0/0:0); CDP-DG(14:1(11Z)/15:1(11Z)); CDP-DG(20:1(11Z)/23:1(11Z)); CL(14:1(11Z)/15:1(11Z)/20:1(11Z)/23:1(11Z)); Coenzyme A; Cytidine monophosphate; Cytidine triphosphate; Glycerol 3-phosphate; Glycerone phosphate; Hydrogen Ion; NADP; NADPH; PA(14:1(11Z)/15:1(11Z)); PG(16:0/16:0); PGP(16:0/16:0); Palmityl-CoA; Phosphate; Pyrophosphate; Water

Description:
The biosynthesis of cardiolipin (CL) begins in the endoplasmic reticulum. Glycerone phosphate interacts with an NADPH resulting in the release of NADP and glycerol 3-phosphate. Glycerol 3-phosphate reacts with glycerol-3-phosphate O-acyltransferase resulting in the release of 1-acyl-sn-glycerol 3-phosphate (lysophosphatidic acid or LysoPA). The resulting compound reacts with an acyl-CoA via lysophosphatidate acyltransferase, resulting in the release of a phosphatidic acid (PA or 1,2-diacyl-sn-glycerol 3-phosphate). Phosphatidic acid is transported to the mitochondrial outer membrane. Once in, it gets transported into the mitochondrial inner membrane. The phosphatidic acid reacts with cytidine triphosphate through a phosphatidate cytidyltransferase resulting in the release of a CDP-diacylglycerol (CDP-DG). The resulting compound reacts with a glycerol 3-phosphate through a CDP-diacylglycerol-glycerol-3-phosphate 3-phosphatidyltransferase resulting in the release of cytidine monophosphate and phosphatidylglycerophosphate (PGP). PGP reacts with phosphatidylglycerophosphatase GEP4 resulting in the release of phosphatidylglycerol (PG). PG reacts with a CDP-DG through a cardiolipin synthase resulting in the release of CL and cytidine monophosphate. Cardiolipin remodelling begins with the removal of an acyl chain to form 1-monolysocardiolipin (1-MLCL) via the lipase Cld1p. This is followed by the enzyme Taz1p transferring an acyl chain from a phospholipid (e.g. phosphatidylcholine) to reform cardiolipin.

References:
PMID 8196651, PMID 7961476, PMID 15210723, PMID 7476212, PMID 8789261, PMID 9169874, PMID 11544256, PMID 8196765, PMID 24374639, PMID 7608137, PMID 1332308, PMID 8972579, PMID 820316